One subsystem of AGORA2 Escherichia coli DEC4D, a genome-scale metabolic model of Escherichia coli DEC4D, version 2.01: 1124 reactions (part 5 of 5).

911. Glucuronate transport in via proton symport SKF 104557 Carbamyl Glucuronide, periplasmatic
   H+ [periplasm] + SKF 104557 Carbamyl Glucuronide [periplasm] => H+ [cytosol] + SKF 104557 Carbamyl Glucuronide [cytosol]

912. beta-glucuronidase reaction product export SKF 104557  (N-Despropyl Ropinirole), periplasmatic
   SKF 104557 (N-Despropyl Ropinirole) [cytosol] => SKF 104557 (N-Despropyl Ropinirole) [periplasm]

913. SKF 104557  (N-Despropyl Ropinirole) diffusion extracellular to periplasm
   SKF 104557 (N-Despropyl Ropinirole) [extracellular space] <=> SKF 104557 (N-Despropyl Ropinirole) [periplasm]

914. SKF 96990 Glucuronide diffusion extracellular to periplasm
   SKF 96990 Glucuronide [extracellular space] <=> SKF 96990 Glucuronide [periplasm]

915. Glucuronate transport in via proton symport SKF 96990 Glucuronide, periplasmatic
   H+ [periplasm] + SKF 96990 Glucuronide [periplasm] => H+ [cytosol] + SKF 96990 Glucuronide [cytosol]

916. beta-glucuronidase reaction product export SKF 96990, periplasmatic
   SKF 96990 [cytosol] => SKF 96990 [periplasm]

917. SKF 96990 diffusion extracellular to periplasm
   SKF 96990 [extracellular space] <=> SKF 96990 [periplasm]

918. SKF 89124 Glucuronide diffusion extracellular to periplasm
   SKF 89124 Glucuronide [extracellular space] <=> SKF 89124 Glucuronide [periplasm]

919. Glucuronate transport in via proton symport SKF 89124 Glucuronide, periplasmatic
   H+ [periplasm] + SKF 89124 Glucuronide [periplasm] => H+ [cytosol] + SKF 89124 Glucuronide [cytosol]

920. beta-glucuronidase reaction product export Hydroxy Ropinirole, periplasmatic
   Hydroxy Ropinirole [cytosol] => Hydroxy Ropinirole [periplasm]

921. Hydroxy Ropinirole diffusion extracellular to periplasm
   Hydroxy Ropinirole [extracellular space] <=> Hydroxy Ropinirole [periplasm]

922. rosuvastatin-glucuronide diffusion extracellular to periplasm
   rosuvastatin-glucuronide [extracellular space] <=> rosuvastatin-glucuronide [periplasm]

923. Glucuronate transport in via proton symport rosuvastatin-glucuronide, periplasmatic
   H+ [periplasm] + rosuvastatin-glucuronide [periplasm] => H+ [cytosol] + rosuvastatin-glucuronide [cytosol]

924. beta-glucuronidase reaction product export rosuvastatin, periplasmatic
   rosuvastatin [cytosol] => rosuvastatin [periplasm]

925. rosuvastatin diffusion extracellular to periplasm
   rosuvastatin [extracellular space] <=> rosuvastatin [periplasm]

926. R-6-Hydroxywarfarin Glucuronate diffusion extracellular to periplasm
   R-6-Hydroxywarfarin Glucuronate [extracellular space] <=> R-6-Hydroxywarfarin Glucuronate [periplasm]

927. Glucuronate transport in via proton symport R-6-Hydroxywarfarin Glucuronate, periplasmatic
   R-6-Hydroxywarfarin Glucuronate [periplasm] + H+ [periplasm] => R-6-Hydroxywarfarin Glucuronate [cytosol] + H+ [cytosol]

928. beta-glucuronidase reaction product export R-6-Hydroxywarfarin, periplasmatic
   R-6-Hydroxywarfarin [cytosol] => R-6-Hydroxywarfarin [periplasm]

929. R-6-Hydroxywarfarin diffusion extracellular to periplasm
   R-6-Hydroxywarfarin [extracellular space] <=> R-6-Hydroxywarfarin [periplasm]

930. R-7-Hydroxy Warfarin Glucuronate diffusion extracellular to periplasm
   R-7-Hydroxy Warfarin Glucuronate [extracellular space] <=> R-7-Hydroxy Warfarin Glucuronate [periplasm]

931. Glucuronate transport in via proton symport R-7-Hydroxy Warfarin Glucuronate, periplasmatic
   R-7-Hydroxy Warfarin Glucuronate [periplasm] + H+ [periplasm] => R-7-Hydroxy Warfarin Glucuronate [cytosol] + H+ [cytosol]

932. beta-glucuronidase reaction product export R-7-Hydroxywarfarin, periplasmatic
   R-7-Hydroxywarfarin [cytosol] => R-7-Hydroxywarfarin [periplasm]

933. R-7-Hydroxywarfarin diffusion extracellular to periplasm
   R-7-Hydroxywarfarin [extracellular space] <=> R-7-Hydroxywarfarin [periplasm]

934. R-8-Hydroxywarfarin Glucuronate diffusion extracellular to periplasm
   R-8-Hydroxywarfarin Glucuronate [extracellular space] <=> R-8-Hydroxywarfarin Glucuronate [periplasm]

935. Glucuronate transport in via proton symport R-8-Hydroxywarfarin Glucuronate, periplasmatic
   R-8-Hydroxywarfarin Glucuronate [periplasm] + H+ [periplasm] => R-8-Hydroxywarfarin Glucuronate [cytosol] + H+ [cytosol]

936. beta-glucuronidase reaction product export R-8-Hydroxywarfarin, periplasmatic
   R-8-Hydroxywarfarin [cytosol] => R-8-Hydroxywarfarin [periplasm]

937. R-8-Hydroxywarfarin diffusion extracellular to periplasm
   R-8-Hydroxywarfarin [extracellular space] <=> R-8-Hydroxywarfarin [periplasm]

938. Salicin diffusion extracellular to periplasm
   Salicin [extracellular space] <=> Salicin [periplasm]

939. salicin transport via PEP:Pyr PTS, periplasmatic
   Phosphoenolpyruvate [cytosol] + Salicin [periplasm] => Pyruvate [cytosol] + Salicin 6-phosphate [cytosol]

940. D-glucitol diffusion extracellular to periplasm
   D-glucitol [extracellular space] <=> D-glucitol [periplasm]

941. D sorbitol transport via PEPPyr PTS, periplasmatic
   Phosphoenolpyruvate [cytosol] + D-glucitol [periplasm] => Pyruvate [cytosol] + D-Sorbitol 6-phosphate [cytosol]

942. beta-glucuronidase reaction product export Sb-611855 (Intermediate Of M3), periplasmatic
   Sb-611855 (Intermediate Of M3) [cytosol] => Sb-611855 (Intermediate Of M3) [periplasm]

943. Sb-611855 (Intermediate Of M3) diffusion extracellular to periplasm
   Sb-611855 (Intermediate Of M3) [extracellular space] <=> Sb-611855 (Intermediate Of M3) [periplasm]

944. beta-glucuronidase reaction product export Sb_Y (Intermediate Of M4), periplasmatic
   Sb_Y (Intermediate Of M4) [cytosol] => Sb_Y (Intermediate Of M4) [periplasm]

945. Sb_Y (Intermediate Of M4) diffusion extracellular to periplasm
   Sb_Y (Intermediate Of M4) [extracellular space] <=> Sb_Y (Intermediate Of M4) [periplasm]

946. SCH 488128 diffusion extracellular to periplasm
   SCH 488128 [extracellular space] <=> SCH 488128 [periplasm]

947. Glucuronate transport in via proton symport SCH 488128, periplasmatic
   H+ [periplasm] + SCH 488128 [periplasm] => H+ [cytosol] + SCH 488128 [cytosol]

948. SCH 57871 Glucuronide diffusion extracellular to periplasm
   SCH 57871 Glucuronide [extracellular space] <=> SCH 57871 Glucuronide [periplasm]

949. Glucuronate transport in via proton symport SCH 57871 Glucuronide, periplasmatic
   H+ [periplasm] + SCH 57871 Glucuronide [periplasm] => H+ [cytosol] + SCH 57871 Glucuronide [cytosol]

950. beta-glucuronidase reaction product export SCH 57871, periplasmatic
   SCH 57871 [cytosol] => SCH 57871 [periplasm]

951. SCH 57871 diffusion extracellular to periplasm
   SCH 57871 [extracellular space] <=> SCH 57871 [periplasm]

952. D-serine diffusion extracellular to periplasm
   D-serine [extracellular space] <=> D-serine [periplasm]

953. d_Serine transport via proton symport, periplasmatic
   H+ [periplasm] + D-serine [periplasm] <=> H+ [cytosol] + D-serine [cytosol]

954. L-serine diffusion extracellular to periplasm
   L-serine [extracellular space] <=> L-serine [periplasm]

955. L-serine reversible transport via proton symport, periplasmatic
   H+ [periplasm] + L-serine [periplasm] <=> H+ [cytosol] + L-serine [cytosol]

956. Nw 1689 Acyl Glucuronide diffusion extracellular to periplasm
   Nw 1689 Acyl Glucuronide [extracellular space] <=> Nw 1689 Acyl Glucuronide [periplasm]

957. Glucuronate transport in via proton symport Nw 1689 Acyl Glucuronide, periplasmatic
   H+ [periplasm] + Nw 1689 Acyl Glucuronide [periplasm] => H+ [cytosol] + Nw 1689 Acyl Glucuronide [cytosol]

958. beta-glucuronidase reaction product export Nw 1689 (N-Dealkylated Safinamide), periplasmatic
   Nw 1689 (N-Dealkylated Safinamide) [cytosol] => Nw 1689 (N-Dealkylated Safinamide) [periplasm]

959. Nw 1689 (N-Dealkylated Safinamide) diffusion extracellular to periplasm
   Nw 1689 (N-Dealkylated Safinamide) [extracellular space] <=> Nw 1689 (N-Dealkylated Safinamide) [periplasm]

960. Sulfathiazole Glucuronide diffusion extracellular to periplasm
   Sulfathiazole Glucuronide [extracellular space] <=> Sulfathiazole Glucuronide [periplasm]

961. Glucuronate transport in via proton symport Sulfathiazole Glucuronide, periplasmatic
   H+ [periplasm] + Sulfathiazole Glucuronide [periplasm] => H+ [cytosol] + Sulfathiazole Glucuronide [cytosol]

962. beta-glucuronidase reaction product export Sulfathiazole, periplasmatic
   Sulfathiazole [cytosol] => Sulfathiazole [periplasm]

963. Sulfathiazole diffusion extracellular to periplasm
   Sulfathiazole [extracellular space] <=> Sulfathiazole [periplasm]

964. Siroheme diffusion extracellular to periplasm
   Siroheme [extracellular space] <=> Siroheme [periplasm]

965. Siroheme transport via ABC system, periplasmatic
   ATP [cytosol] + H2O [cytosol] + Siroheme [periplasm] => ADP [cytosol] + H+ [cytosol] + phosphate [cytosol] + Siroheme [cytosol]

966. simvastatin-acyl-glucuronide diffusion extracellular to periplasm
   simvastatin-acyl-glucuronide [extracellular space] <=> simvastatin-acyl-glucuronide [periplasm]

967. Glucuronate transport in via proton symport simvastatin-acyl-glucuronide, periplasmatic
   H+ [periplasm] + simvastatin-acyl-glucuronide [periplasm] => H+ [cytosol] + simvastatin-acyl-glucuronide [cytosol]

968. 2-Sulfamoylacetylphenol Glucuronide diffusion extracellular to periplasm
   2-Sulfamoylacetylphenol Glucuronide [extracellular space] <=> 2-Sulfamoylacetylphenol Glucuronide [periplasm]

969. Glucuronate transport in via proton symport 2-Sulfamoylacetylphenol Glucuronide, periplasmatic
   H+ [periplasm] + 2-Sulfamoylacetylphenol Glucuronide [periplasm] => H+ [cytosol] + 2-Sulfamoylacetylphenol Glucuronide [cytosol]

970. beta-glucuronidase reaction product export 2-Sulfamoylacetylphenol, periplasmatic
   2-Sulfamoylacetylphenol [cytosol] => 2-Sulfamoylacetylphenol [periplasm]

971. 2-Sulfamoylacetylphenol diffusion extracellular to periplasm
   2-Sulfamoylacetylphenol [extracellular space] <=> 2-Sulfamoylacetylphenol [periplasm]

972. beta-glucuronidase reaction product export simvastatin dihydroxy acid form, periplasmatic
   simvastatin dihydroxy acid form [cytosol] => simvastatin dihydroxy acid form [periplasm]

973. simvastatin dihydroxy acid form diffusion extracellular to periplasm
   simvastatin dihydroxy acid form [extracellular space] <=> simvastatin dihydroxy acid form [periplasm]

974. SN38 glucuronide diffusion extracellular to periplasm
   SN38 glucuronide [extracellular space] <=> SN38 glucuronide [periplasm]

975. Glucuronate transport in via proton symport SN38 glucuronide, periplasmatic
   H+ [periplasm] + SN38 glucuronide [periplasm] => H+ [cytosol] + SN38 glucuronide [cytosol]

976. beta-glucuronidase reaction product export SN-38 (active metabolite of irinotecan), periplasmatic
   SN-38 [cytosol] => SN-38 [periplasm]

977. SN-38 diffusion extracellular to periplasm
   SN-38 [extracellular space] <=> SN-38 [periplasm]

978. sulfate diffusion extracellular to periplasm
   sulfate [extracellular space] <=> sulfate [periplasm]

979. sulfate transport in via proton symport, periplasmatic
   H+ [periplasm] + sulfate [periplasm] <=> H+ [cytosol] + sulfate [cytosol]

980. sulfate transport via ABC system, periplasmatic, EC 3.6.3.25
   ATP [cytosol] + H2O [cytosol] + sulfate [periplasm] => ADP [cytosol] + H+ [cytosol] + phosphate [cytosol] + sulfate [cytosol]

981. Spermidine diffusion extracellular to periplasm
   Spermidine [extracellular space] <=> Spermidine [periplasm]

982. spermidine transport via ABC system, periplasmatic, EC 3.6.3.31
   ATP [cytosol] + H2O [cytosol] + Spermidine [periplasm] => ADP [cytosol] + H+ [cytosol] + phosphate [cytosol] + Spermidine [cytosol]

983. Sulfinpyrazone Glucuronide diffusion extracellular to periplasm
   Sulfinpyrazone Glucuronide [extracellular space] <=> Sulfinpyrazone Glucuronide [periplasm]

984. Glucuronate transport in via proton symport Sulfinpyrazone Glucuronide, periplasmatic
   H+ [periplasm] + Sulfinpyrazone Glucuronide [periplasm] => H+ [cytosol] + Sulfinpyrazone Glucuronide [cytosol]

985. Sulfinpyrazone Sulfone Glucuronide diffusion extracellular to periplasm
   Sulfinpyrazone Sulfone Glucuronide [extracellular space] <=> Sulfinpyrazone Sulfone Glucuronide [periplasm]

986. Glucuronate transport in via proton symport Sulfinpyrazone Sulfone Glucuronide, periplasmatic
   H+ [periplasm] + Sulfinpyrazone Sulfone Glucuronide [periplasm] => H+ [cytosol] + Sulfinpyrazone Sulfone Glucuronide [cytosol]

987. beta-glucuronidase reaction product export Sulfinpyrazone Sulfone, periplasmatic
   Sulfinpyrazone Sulfone [cytosol] => Sulfinpyrazone Sulfone [periplasm]

988. Sulfinpyrazone Sulfone diffusion extracellular to periplasm
   Sulfinpyrazone Sulfone [extracellular space] <=> Sulfinpyrazone Sulfone [periplasm]

989. beta-glucuronidase reaction product export Sulfinpyrazone, periplasmatic
   Sulfinpyrazone [cytosol] => Sulfinpyrazone [periplasm]

990. Sulfinpyrazone diffusion extracellular to periplasm
   Sulfinpyrazone [extracellular space] <=> Sulfinpyrazone [periplasm]

991. Sitagliptin M3 (Ether Glucuronide Conjugate Of A Hydroxylated Derivative) diffusion extracellular to periplasm
   Sitagliptin M3 (Ether Glucuronide Conjugate Of A Hydroxylated Derivative) [extracellular space] <=> Sitagliptin M3 (Ether Glucuronide Conjugate Of A Hydroxylated Derivative) [periplasm]

992. Glucuronate transport in via proton symport Sitagliptin M3 (Ether Glucuronide Conjugate Of A Hydroxylated Derivative), periplasm... <Preview truncated at 128 characters>
   H+ [periplasm] + Sitagliptin M3 (Ether Glucuronide Conjugate Of A Hydroxylated Derivative) [periplasm] => H+ [cytosol] + Sitagliptin M3 (Ether Glucuronide Conjugate Of A Hydroxylated Derivative) [cytosol]

993. Sitagliptin M4 (N-Carbomyl Glucuronide Conjugate) diffusion extracellular to periplasm
   Sitagliptin M4 (N-Carbomyl Glucuronide Conjugate) [extracellular space] <=> Sitagliptin M4 (N-Carbomyl Glucuronide Conjugate) [periplasm]

994. Glucuronate transport in via proton symport Sitagliptin M4 (N-Carbomyl Glucuronide Conjugate), periplasmatic
   H+ [periplasm] + Sitagliptin M4 (N-Carbomyl Glucuronide Conjugate) [periplasm] => H+ [cytosol] + Sitagliptin M4 (N-Carbomyl Glucuronide Conjugate) [cytosol]

995. beta-glucuronidase reaction product export Sitagliptin, periplasmatic
   Sitagliptin [cytosol] => Sitagliptin [periplasm]

996. Sitagliptin diffusion extracellular to periplasm
   Sitagliptin [extracellular space] <=> Sitagliptin [periplasm]

997. Sucrose diffusion extracellular to periplasm
   Sucrose [extracellular space] <=> Sucrose [periplasm]

998. sucrose transport via PEP:Pyr PTS, periplasmatic
   Phosphoenolpyruvate [cytosol] + Sucrose [periplasm] => Pyruvate [cytosol] + Sucrose 6-phosphate [cytosol]

999. sulfoacetate diffusion extracellular to periplasm
   sulfoacetate [extracellular space] <=> sulfoacetate [periplasm]

1000. sulfoacetate transport via ABC system, periplasmatic
   ATP [cytosol] + H2O [cytosol] + sulfoacetate [periplasm] => ADP [cytosol] + H+ [cytosol] + phosphate [cytosol] + sulfoacetate [cytosol]

1001. S-4-Hydroxywarfarin Glucuronate diffusion extracellular to periplasm
   S-4-Hydroxywarfarin Glucuronate [extracellular space] <=> S-4-Hydroxywarfarin Glucuronate [periplasm]

1002. Glucuronate transport in via proton symport S-4-Hydroxywarfarin Glucuronate, periplasmatic
   S-4-Hydroxywarfarin Glucuronate [periplasm] + H+ [periplasm] => S-4-Hydroxywarfarin Glucuronate [cytosol] + H+ [cytosol]

1003. beta-glucuronidase reaction product export S-4-Hydroxywarfarin, periplasmatic
   S-4-Hydroxywarfarin [cytosol] => S-4-Hydroxywarfarin [periplasm]

1004. S-4-Hydroxywarfarin diffusion extracellular to periplasm
   S-4-Hydroxywarfarin [extracellular space] <=> S-4-Hydroxywarfarin [periplasm]

1005. S-6-Hydroxywarfarin Glucuronate diffusion extracellular to periplasm
   S-6-Hydroxywarfarin Glucuronate [extracellular space] <=> S-6-Hydroxywarfarin Glucuronate [periplasm]

1006. Glucuronate transport in via proton symport S-6-Hydroxywarfarin Glucuronate, periplasmatic
   S-6-Hydroxywarfarin Glucuronate [periplasm] + H+ [periplasm] => S-6-Hydroxywarfarin Glucuronate [cytosol] + H+ [cytosol]

1007. beta-glucuronidase reaction product export S-6-Hydroxywarfarin, periplasmatic
   S-6-Hydroxywarfarin [cytosol] => S-6-Hydroxywarfarin [periplasm]

1008. S-6-Hydroxywarfarin diffusion extracellular to periplasm
   S-6-Hydroxywarfarin [extracellular space] <=> S-6-Hydroxywarfarin [periplasm]

1009. D-Tagaturonate diffusion extracellular to periplasm
   D-Tagaturonate [extracellular space] <=> D-Tagaturonate [periplasm]

1010. D-Tagaturonate transport via ABC system, periplasmatic
   ATP [cytosol] + H2O [cytosol] + D-Tagaturonate [periplasm] => ADP [cytosol] + H+ [cytosol] + phosphate [cytosol] + D-Tagaturonate [cytosol]

1011. N-(2-Methyl-3-Chlorophenyl)-Anthranilic Acid diffusion extracellular to periplasm
   N-(2-Methyl-3-Chlorophenyl)-Anthranilic Acid [extracellular space] <=> N-(2-Methyl-3-Chlorophenyl)-Anthranilic Acid [periplasm]

1012. Glucuronate transport in via proton symport N-(2-Methyl-3-Chlorophenyl)-Anthranilic Acid, periplasmatic
   H+ [periplasm] + N-(2-Methyl-3-Chlorophenyl)-Anthranilic Acid [periplasm] => H+ [cytosol] + N-(2-Methyl-3-Chlorophenyl)-Anthranilic Acid [cytosol]

1013. Taurine diffusion extracellular to periplasm
   Taurine [extracellular space] <=> Taurine [periplasm]

1014. taurine transport via ABC system, periplasmatic, EC 3.6.3.36
   ATP [cytosol] + H2O [cytosol] + Taurine [periplasm] => ADP [cytosol] + H+ [cytosol] + phosphate [cytosol] + Taurine [cytosol]

1015. Taurocholate diffusion extracellular to periplasm
   taurocholate [extracellular space] <=> taurocholate [periplasm]

1016. taurochenodeoxycholate diffusion extracellular to periplasm
   taurochenodeoxycholate [extracellular space] <=> taurochenodeoxycholate [periplasm]

1017. Taurodeoxycholic acid diffusion extracellular to periplasm
   Taurodeoxycholic acid [extracellular space] <=> Taurodeoxycholic acid [periplasm]

1018. Troglitazone Glucuronide diffusion extracellular to periplasm
   Troglitazone Glucuronide [extracellular space] <=> Troglitazone Glucuronide [periplasm]

1019. Glucuronate transport in via proton symport Troglitazone Glucuronide, periplasmatic
   H+ [periplasm] + Troglitazone Glucuronide [periplasm] => H+ [cytosol] + Troglitazone Glucuronide [cytosol]

1020. beta-glucuronidase reaction product export Troglitazone, periplasmatic
   Troglitazone [cytosol] => Troglitazone [periplasm]

1021. Troglitazone diffusion extracellular to periplasm
   Troglitazone [extracellular space] <=> Troglitazone [periplasm]

1022. Tetrahydrofolate secretion, periplasmatic
   5,6,7,8-Tetrahydrofolate [cytosol] => 5,6,7,8-Tetrahydrofolate [periplasm]

1023. 5,6,7,8-Tetrahydrofolate diffusion extracellular to periplasm
   5,6,7,8-Tetrahydrofolate [extracellular space] <=> 5,6,7,8-Tetrahydrofolate [periplasm]

1024. Thiamin diffusion extracellular to periplasm
   Thiamin [extracellular space] <=> Thiamin [periplasm]

1025. thiamine transport via ABC system, periplasmatic
   ATP [cytosol] + H2O [cytosol] + Thiamin [periplasm] => ADP [cytosol] + H+ [cytosol] + phosphate [cytosol] + Thiamin [cytosol]

1026. Thiamine export via diffusion, periplasmatic
   Thiamin [cytosol] => Thiamin [periplasm]

1027. L-threonine diffusion extracellular to periplasm
   L-threonine [extracellular space] <=> L-threonine [periplasm]

1028. L-threonine reversible transport via proton symport, periplasmatic
   H+ [periplasm] + L-threonine [periplasm] <=> H+ [cytosol] + L-threonine [cytosol]

1029. beta-glucuronidase reaction product export thiomethyl-sulphoxide-conjugate-acetaminophen, periplasmatic
   thiomethyl-sulphoxide-conjugate-acetaminophen [cytosol] => thiomethyl-sulphoxide-conjugate-acetaminophen [periplasm]

1030. thiomethyl-sulphoxide-conjugate-acetaminophen diffusion extracellular to periplasm
   thiomethyl-sulphoxide-conjugate-acetaminophen [extracellular space] <=> thiomethyl-sulphoxide-conjugate-acetaminophen [periplasm]

1031. Thymidine diffusion extracellular to periplasm
   Thymidine [extracellular space] <=> Thymidine [periplasm]

1032. Thymidine Transport in via Proton Symport Reversible, periplasmatic
   H+ [periplasm] + Thymidine [periplasm] <=> H+ [cytosol] + Thymidine [cytosol]

1033. Thymidine Transport in via Sodium Symport, periplasmatic
   Sodium [periplasm] + Thymidine [periplasm] => Sodium [cytosol] + Thymidine [cytosol]

1034. beta-glucuronidase reaction product export Tolfenamic Acid 1A, periplasmatic
   Tolfenamic Acid 1A [cytosol] => Tolfenamic Acid 1A [periplasm]

1035. Tolfenamic Acid 1A diffusion extracellular to periplasm
   Tolfenamic Acid 1A [extracellular space] <=> Tolfenamic Acid 1A [periplasm]

1036. beta-glucuronidase reaction product export Tolfenamic Acid 1B, periplasmatic
   Tolfenamic Acid 1B [cytosol] => Tolfenamic Acid 1B [periplasm]

1037. Tolfenamic Acid 1B diffusion extracellular to periplasm
   Tolfenamic Acid 1B [extracellular space] <=> Tolfenamic Acid 1B [periplasm]

1038. beta-glucuronidase reaction product export Tolfenamic Acid 1X, periplasmatic
   Tolfenamic Acid 1X [cytosol] => Tolfenamic Acid 1X [periplasm]

1039. Tolfenamic Acid 1X diffusion extracellular to periplasm
   Tolfenamic Acid 1X [extracellular space] <=> Tolfenamic Acid 1X [periplasm]

1040. beta-glucuronidase reaction product export Tolfenamic Acid 2A, periplasmatic
   Tolfenamic Acid 2A [cytosol] => Tolfenamic Acid 2A [periplasm]

1041. Tolfenamic Acid 2A diffusion extracellular to periplasm
   Tolfenamic Acid 2A [extracellular space] <=> Tolfenamic Acid 2A [periplasm]

1042. beta-glucuronidase reaction product export Tolfenamic Acid 2, periplasmatic
   Tolfenamic Acid 2 [cytosol] => Tolfenamic Acid 2 [periplasm]

1043. Tolfenamic Acid 2 diffusion extracellular to periplasm
   Tolfenamic Acid 2 [extracellular space] <=> Tolfenamic Acid 2 [periplasm]

1044. beta-glucuronidase reaction product export Tolfenamic Acid 3, periplasmatic
   Tolfenamic Acid 3 [cytosol] => Tolfenamic Acid 3 [periplasm]

1045. Tolfenamic Acid 3 diffusion extracellular to periplasm
   Tolfenamic Acid 3 [extracellular space] <=> Tolfenamic Acid 3 [periplasm]

1046. beta-glucuronidase reaction product export Tolfenamic Acid 4, periplasmatic
   Tolfenamic Acid 4 [cytosol] => Tolfenamic Acid 4 [periplasm]

1047. Tolfenamic Acid 4 diffusion extracellular to periplasm
   Tolfenamic Acid 4 [extracellular space] <=> Tolfenamic Acid 4 [periplasm]

1048. N-(2-Hydroxymethyl-3-Chlorophenyl)-Anthranilic Acid  diffusion extracellular to periplasm
   N-(2-Hydroxymethyl-3-Chlorophenyl)-Anthranilic Acid [extracellular space] <=> N-(2-Hydroxymethyl-3-Chlorophenyl)-Anthranilic Acid [periplasm]

1049. Glucuronate transport in via proton symport N-(2-Hydroxymethyl-3-Chlorophenyl)-Anthranilic Acid, periplasmatic
   H+ [periplasm] + N-(2-Hydroxymethyl-3-Chlorophenyl)-Anthranilic Acid [periplasm] => H+ [cytosol] + N-(2-Hydroxymethyl-3-Chlorophenyl)-Anthranilic Acid [cytosol]

1050. N-(2-Hydroxymethyl-3-Chloro-4-Hydroxyphenyl)-Anthranilic Acid  diffusion extracellular to periplasm
   N-(2-Hydroxymethyl-3-Chloro-4-Hydroxyphenyl)-Anthranilic Acid [extracellular space] <=> N-(2-Hydroxymethyl-3-Chloro-4-Hydroxyphenyl)-Anthranilic Acid [periplasm]

1051. Glucuronate transport in via proton symport N-(2-Hydroxymethyl-3-Chloro-4-Hydroxyphenyl)-Anthranilic Acid, periplasmatic
   H+ [periplasm] + N-(2-Hydroxymethyl-3-Chloro-4-Hydroxyphenyl)-Anthranilic Acid [periplasm] => H+ [cytosol] + N-(2-Hydroxymethyl-3-Chloro-4-Hydroxyphenyl)-Anthranilic Acid [cytosol]

1052. N-(2-Formyl-3-Chlorophenyl) Anthranilic Acid  diffusion extracellular to periplasm
   N-(2-Formyl-3-Chlorophenyl) Anthranilic Acid [extracellular space] <=> N-(2-Formyl-3-Chlorophenyl) Anthranilic Acid [periplasm]

1053. Glucuronate transport in via proton symport N-(2-Formyl-3-Chlorophenyl) Anthranilic Acid, periplasmatic
   H+ [periplasm] + N-(2-Formyl-3-Chlorophenyl) Anthranilic Acid [periplasm] => H+ [cytosol] + N-(2-Formyl-3-Chlorophenyl) Anthranilic Acid [cytosol]

1054. Tolfenamic Acid M4A diffusion extracellular to periplasm
   Tolfenamic Acid M4A [extracellular space] <=> Tolfenamic Acid M4A [periplasm]

1055. Glucuronate transport in via proton symport Tolfenamic Acid M4A, periplasmatic
   H+ [periplasm] + Tolfenamic Acid M4A [periplasm] => H+ [cytosol] + Tolfenamic Acid M4A [cytosol]

1056. N-(2-Methyl-3- Chloro-4-Hydroxyphenyl)-Anthranilic Acid  diffusion extracellular to periplasm
   N-(2-Methyl-3- Chloro-4-Hydroxyphenyl)-Anthranilic Acid [extracellular space] <=> N-(2-Methyl-3- Chloro-4-Hydroxyphenyl)-Anthranilic Acid [periplasm]

1057. Glucuronate transport in via proton symport N-(2-Methyl-3- Chloro-4-Hydroxyphenyl)-Anthranilic Acid, periplasmatic
   H+ [periplasm] + N-(2-Methyl-3- Chloro-4-Hydroxyphenyl)-Anthranilic Acid [periplasm] => H+ [cytosol] + N-(2-Methyl-3- Chloro-4-Hydroxyphenyl)-Anthranilic Acid [cytosol]

1058. Tolfenamic Acid M5A diffusion extracellular to periplasm
   Tolfenamic Acid M5A [extracellular space] <=> Tolfenamic Acid M5A [periplasm]

1059. Glucuronate transport in via proton symport Tolfenamic Acid M5A, periplasmatic
   H+ [periplasm] + Tolfenamic Acid M5A [periplasm] => H+ [cytosol] + Tolfenamic Acid M5A [cytosol]

1060. Tolfenamic Acid M5B diffusion extracellular to periplasm
   Tolfenamic Acid M5B [extracellular space] <=> Tolfenamic Acid M5B [periplasm]

1061. Glucuronate transport in via proton symport Tolfenamic Acid M5B, periplasmatic
   H+ [periplasm] + Tolfenamic Acid M5B [periplasm] => H+ [cytosol] + Tolfenamic Acid M5B [cytosol]

1062. N-(2-Methyl-3-Chloro-5-Hydroxyphenyl)-Anthranilic Acid  diffusion extracellular to periplasm
   N-(2-Methyl-3-Chloro-5-Hydroxyphenyl)-Anthranilic Acid [extracellular space] <=> N-(2-Methyl-3-Chloro-5-Hydroxyphenyl)-Anthranilic Acid [periplasm]

1063. Glucuronate transport in via proton symport N-(2-Methyl-3-Chloro-5-Hydroxyphenyl)-Anthranilic Acid, periplasmatic
   H+ [periplasm] + N-(2-Methyl-3-Chloro-5-Hydroxyphenyl)-Anthranilic Acid [periplasm] => H+ [cytosol] + N-(2-Methyl-3-Chloro-5-Hydroxyphenyl)-Anthranilic Acid [cytosol]

1064. beta-glucuronidase reaction product export N-(2-Methyl-3-Chloro-5-Hydroxyphenyl)-Anthranilic Acid, periplasmatic
   N-(2-Methyl-3-Chloro-5-Hydroxyphenyl)-Anthranilic Acid [cytosol] => N-(2-Methyl-3-Chloro-5-Hydroxyphenyl)-Anthranilic Acid [periplasm]

1065. N-(2-Carboxy-3-Chlorophenyl)-Anthranilic Acid  diffusion extracellular to periplasm
   N-(2-Carboxy-3-Chlorophenyl)-Anthranilic Acid [extracellular space] <=> N-(2-Carboxy-3-Chlorophenyl)-Anthranilic Acid [periplasm]

1066. Glucuronate transport in via proton symport N-(2-Carboxy-3-Chlorophenyl)-Anthranilic Acid, periplasmatic
   H+ [periplasm] + N-(2-Carboxy-3-Chlorophenyl)-Anthranilic Acid [periplasm] => H+ [cytosol] + N-(2-Carboxy-3-Chlorophenyl)-Anthranilic Acid [cytosol]

1067. N-(2-Methyl-3-Chloro-4-Metoxyphenyl)-Anthranilic Acid  diffusion extracellular to periplasm
   N-(2-Methyl-3-Chloro-4-Metoxyphenyl)-Anthranilic Acid [extracellular space] <=> N-(2-Methyl-3-Chloro-4-Metoxyphenyl)-Anthranilic Acid [periplasm]

1068. Glucuronate transport in via proton symport N-(2-Methyl-3-Chloro-4-Metoxyphenyl)-Anthranilic Acid, periplasmatic
   H+ [periplasm] + N-(2-Methyl-3-Chloro-4-Metoxyphenyl)-Anthranilic Acid [periplasm] => H+ [cytosol] + N-(2-Methyl-3-Chloro-4-Metoxyphenyl)-Anthranilic Acid [cytosol]

1069. beta-glucuronidase reaction product export Tolfenamic Acid, periplasmatic
   Tolfenamic Acid [cytosol] => Tolfenamic Acid [periplasm]

1070. Tolfenamic Acid diffusion extracellular to periplasm
   Tolfenamic Acid [extracellular space] <=> Tolfenamic Acid [periplasm]

1071. Telmisartan Glucuronide diffusion extracellular to periplasm
   Telmisartan Glucuronide [extracellular space] <=> Telmisartan Glucuronide [periplasm]

1072. Glucuronate transport in via proton symport Telmisartan Glucuronide, periplasmatic
   H+ [periplasm] + Telmisartan Glucuronide [periplasm] => H+ [cytosol] + Telmisartan Glucuronide [cytosol]

1073. beta-glucuronidase reaction product export Telmisartan, periplasmatic
   Telmisartan [cytosol] => Telmisartan [periplasm]

1074. Telmisartan diffusion extracellular to periplasm
   Telmisartan [extracellular space] <=> Telmisartan [periplasm]

1075. beta-glucuronidase reaction product export thiomethyl-conjugate-acetaminophen, periplasmatic
   thiomethyl-conjugate-acetaminophen [cytosol] => thiomethyl-conjugate-acetaminophen [periplasm]

1076. thiomethyl-conjugate-acetaminophen diffusion extracellular to periplasm
   thiomethyl-conjugate-acetaminophen [extracellular space] <=> thiomethyl-conjugate-acetaminophen [periplasm]

1077. Trimethylamine N-oxide diffusion extracellular to periplasm
   Trimethylamine N-oxide [extracellular space] <=> Trimethylamine N-oxide [periplasm]

1078. trimethylamine diffusion extracellular to periplasm
   trimethylamine [extracellular space] <=> trimethylamine [periplasm]

1079. Tolcapone N-Acetyl Amino Glucuronide diffusion extracellular to periplasm
   Tolcapone N-Acetyl Amino Glucuronide [extracellular space] <=> Tolcapone N-Acetyl Amino Glucuronide [periplasm]

1080. Glucuronate transport in via proton symport Tolcapone N-Acetyl Amino Glucuronide, periplasmatic
   H+ [periplasm] + Tolcapone N-Acetyl Amino Glucuronide [periplasm] => H+ [cytosol] + Tolcapone N-Acetyl Amino Glucuronide [cytosol]

1081. beta-glucuronidase reaction product export Tolcapone N-Acetyl Amino Metabolite, periplasmatic
   Tolcapone N-Acetyl Amino Metabolite [cytosol] => Tolcapone N-Acetyl Amino Metabolite [periplasm]

1082. Tolcapone N-Acetyl Amino Metabolite diffusion extracellular to periplasm
   Tolcapone N-Acetyl Amino Metabolite [extracellular space] <=> Tolcapone N-Acetyl Amino Metabolite [periplasm]

1083. Tolcapone Amine Glucuronide diffusion extracellular to periplasm
   Tolcapone Amine Glucuronide [extracellular space] <=> Tolcapone Amine Glucuronide [periplasm]

1084. Glucuronate transport in via proton symport Tolcapone Amine Glucuronide, periplasmatic
   H+ [periplasm] + Tolcapone Amine Glucuronide [periplasm] => H+ [cytosol] + Tolcapone Amine Glucuronide [cytosol]

1085. beta-glucuronidase reaction product export Tolcapone Amine Derivative, periplasmatic
   Tolcapone Amine Derivative [cytosol] => Tolcapone Amine Derivative [periplasm]

1086. Tolcapone Amine Derivative diffusion extracellular to periplasm
   Tolcapone Amine Derivative [extracellular space] <=> Tolcapone Amine Derivative [periplasm]

1087. Tolcapone 3-Beta-D-Glucuronide diffusion extracellular to periplasm
   Tolcapone 3-Beta-D-Glucuronide [extracellular space] <=> Tolcapone 3-Beta-D-Glucuronide [periplasm]

1088. Glucuronate transport in via proton symport Tolcapone 3-Beta-D-Glucuronide, periplasmatic
   H+ [periplasm] + Tolcapone 3-Beta-D-Glucuronide [periplasm] => H+ [cytosol] + Tolcapone 3-Beta-D-Glucuronide [cytosol]

1089. beta-glucuronidase reaction product export Tolcapone?Ñ?è, periplasmatic
   Tolcapone [cytosol] => Tolcapone [periplasm]

1090. Tolcapone?Ñ?è diffusion extracellular to periplasm
   Tolcapone [extracellular space] <=> Tolcapone [periplasm]

1091. beta-glucuronidase reaction product export Tempol Hydroxylamine, periplasmatic
   Tempol Hydroxylamine [cytosol] => Tempol Hydroxylamine [periplasm]

1092. Tempol Hydroxylamine diffusion extracellular to periplasm
   Tempol Hydroxylamine [extracellular space] <=> Tempol Hydroxylamine [periplasm]

1093. Tempol 1-O-Glucuronide And 4-O-Glucoside diffusion extracellular to periplasm
   Tempol 1-O-Glucuronide And 4-O-Glucoside [extracellular space] <=> Tempol 1-O-Glucuronide And 4-O-Glucoside [periplasm]

1094. Glucuronate transport in via proton symport Tempol 1-O-Glucuronide And 4-O-Glucoside, periplasmatic
   H+ [periplasm] + Tempol 1-O-Glucuronide And 4-O-Glucoside [periplasm] => H+ [cytosol] + Tempol 1-O-Glucuronide And 4-O-Glucoside [cytosol]

1095. Tempol 4-O-Glucuronide diffusion extracellular to periplasm
   Tempol 4-O-Glucuronide [extracellular space] <=> Tempol 4-O-Glucuronide [periplasm]

1096. Glucuronate transport in via proton symport Tempol 4-O-Glucuronide, periplasmatic
   H+ [periplasm] + Tempol 4-O-Glucuronide [periplasm] => H+ [cytosol] + Tempol 4-O-Glucuronide [cytosol]

1097. beta-glucuronidase reaction product export Tempol 4-O-Glucoside, periplasmatic
   Tempol 4-O-Glucoside [cytosol] => Tempol 4-O-Glucoside [periplasm]

1098. Tempol 4-O-Glucoside diffusion extracellular to periplasm
   Tempol 4-O-Glucoside [extracellular space] <=> Tempol 4-O-Glucoside [periplasm]

1099. Trehalose diffusion extracellular to periplasm
   Trehalose [extracellular space] <=> Trehalose [periplasm]

1100. trehalose transport via PEP:Pyr PTS, periplasmatic, EC 2.7.1.69
   Phosphoenolpyruvate [cytosol] + Trehalose [periplasm] => Pyruvate [cytosol] + alpha,alpha-Trehalose 6-phosphate [cytosol]

1101. L-tryptophan diffusion extracellular to periplasm
   L-tryptophan [extracellular space] <=> L-tryptophan [periplasm]

1102. L-tryptophan reversible transport via proton symport, periplasmatic
   H+ [periplasm] + L-tryptophan [periplasm] <=> H+ [cytosol] + L-tryptophan [cytosol]

1103. thiomethyl-sulphoxide-acetaminophen-glucuronide diffusion extracellular to periplasm
   thiomethyl-sulphoxide-acetaminophen-glucuronide [extracellular space] <=> thiomethyl-sulphoxide-acetaminophen-glucuronide [periplasm]

1104. Glucuronate transport in via proton symport thiomethyl-sulphoxide-acetaminophen-glucuronide, periplasmatic
   H+ [periplasm] + thiomethyl-sulphoxide-acetaminophen-glucuronide [periplasm] => H+ [cytosol] + thiomethyl-sulphoxide-acetaminophen-glucuronide [cytosol]

1105. thiosulfate(2-) diffusion extracellular to periplasm
   thiosulfate(2-) [extracellular space] <=> thiosulfate(2-) [periplasm]

1106. thiosulfate transport via ABC system, periplasmatic, EC 3.6.3.25
   ATP [cytosol] + H2O [cytosol] + thiosulfate(2-) [periplasm] => ADP [cytosol] + H+ [cytosol] + phosphate [cytosol] + thiosulfate(2-) [cytosol]

1107. tetradecanoate (n-C14:0) diffusion extracellular to periplasm
   tetradecanoate (n-C14:0) [extracellular space] <=> tetradecanoate (n-C14:0) [periplasm]

1108. Tetradecanoate transport via proton symport, periplasmatic
   H+ [periplasm] + tetradecanoate (n-C14:0) [periplasm] => H+ [cytosol] + tetradecanoate (n-C14:0) [cytosol]

1109. L-tyrosine diffusion extracellular to periplasm
   L-tyrosine [extracellular space] <=> L-tyrosine [periplasm]

1110. uracil diffusion extracellular to periplasm
   uracil [extracellular space] <=> uracil [periplasm]

1111. uracil transport in via proton symport, periplasmatic
   H+ [periplasm] + uracil [periplasm] => H+ [cytosol] + uracil [cytosol]

1112. Uridine diffusion extracellular to periplasm
   Uridine [extracellular space] <=> Uridine [periplasm]

1113. Uridine Transport in via Proton Symport Reversible, periplasmatic
   H+ [periplasm] + Uridine [periplasm] <=> H+ [cytosol] + Uridine [cytosol]

1114. Uridine Transport in via Sodium Symport, periplasmatic
   Sodium [periplasm] + Uridine [periplasm] => Sodium [cytosol] + Uridine [cytosol]

1115. L-valine diffusion extracellular to periplasm
   L-valine [extracellular space] <=> L-valine [periplasm]

1116. L-valine transport via ABC system, periplasmatic
   ATP [cytosol] + H2O [cytosol] + L-valine [periplasm] => ADP [cytosol] + H+ [cytosol] + phosphate [cytosol] + L-valine [cytosol]

1117. L-valine reversible transport via proton symport, periplasmatic
   H+ [periplasm] + L-valine [periplasm] <=> H+ [cytosol] + L-valine [cytosol]

1118. Xanthine diffusion extracellular to periplasm
   Xanthine [extracellular space] <=> Xanthine [periplasm]

1119. xanthine transport in via proton symport, periplasmatic
   H+ [periplasm] + Xanthine [periplasm] => H+ [cytosol] + Xanthine [cytosol]

1120. aldehydo-D-xylose diffusion extracellular to periplasm
   aldehydo-D-xylose [extracellular space] <=> aldehydo-D-xylose [periplasm]

1121. D-xylose transport via ABC system, periplasmatic
   ATP [cytosol] + H2O [cytosol] + aldehydo-D-xylose [periplasm] => ADP [cytosol] + H+ [cytosol] + phosphate [cytosol] + aldehydo-D-xylose [cytosol]

1122. D-Xylose Reversible Transport, periplasmatic
   aldehydo-D-xylose [periplasm] <=> aldehydo-D-xylose [cytosol]

1123. Zinc diffusion extracellular to periplasm
   Zinc [extracellular space] <=> Zinc [periplasm]

1124. zinc transport via ABC system, periplasmatic, EC 3.6.3.5
   ATP [cytosol] + H2O [cytosol] + Zinc [periplasm] => ADP [cytosol] + H+ [cytosol] + phosphate [cytosol] + Zinc [cytosol]

Subsystem: Transport, periplasmatic